Exchange and demand reactions in Gardnerella vaginalis
Subsystem of 2702.523 (emmamglass/bacterialvaginosis_interactions), a genome-scale metabolic model of Gardnerella vaginalis. It holds 106 reactions.

Boundary reactions, extracellular, both ways: Malonyl-CoA; Supraene; Quinolinate; Mn2+; L-Prolinylglycine; Co3+; FADH2; fe3; Sphinganine 1-phosphate; Selenite; 3-Methyl-2-oxobutanoate; tetracosanoate; Tetrathionate; TPP; Dethiobiotin; hexadecanoyl-acp; Oxaloacetate; Acetyl-ACP; Cl-; Farnesyldiphosphate; fructoselysine; Catechol; Mg; Farnesylfarnesylgeraniol; L-met-L-ala; Ala-Ala; L-ala-L-his; L-Malate; L-ala-L-gln; Glycerophosphoglycerol; Tetradecenoyl-CoA; 3MOP; Celloheptaose; 5-Methyltetrahydrofolate; Ca2+; Na+; L-ala-L-leu; Citrate; dAMP; Selenocysteine; UDP-N-acetylglucosamine; K+; L-alanine-D-glutamate-meso-2,6-diaminoheptanedioate-D-alanine; methymenaquinol 7; H2O; H+; Sulfite; L-Alanine; L-Arginine; L-Asparagine; L-Aspartate; L-Cysteine; L-Glutamine; L-Glutamate; Glycine; L-Histidine; L-Isoleucine; L-Leucine; L-Lysine; L-Methionine; L-Phenylalanine; L-Proline; L-Serine; L-Threonine; L-Tryptophan; L-Tyrosine; L-Valine; D-Glucose; Co2+; Fe2+; 4MOP; Cellotetraose; Putrescine; Succinate; PACT; Niacin; LL-2,6-Diaminopimelate; Citrulline; Prephenate; 4-Hydroxybutanoate; 2-Hydroxybutyrate; 5-10-Methylenetetrahydrofolate; Galactose; Dephospho-CoA; Sarcosine; Nitrite; Dihydropteroate; N-Acetyl-D-glucosamine1-phosphate; N-Acetylputrescine; NH3; Phosphopantetheine; Pantoate; FAD; L-alanine-D-glutamate-meso-2,6-diaminoheptanedioate; 2-Dehydropantoate; O2; Sulfate; Selenate; 6-hydroxymethyl dihydropterin; N2.

Boundary reactions, cytosol, leaves the system: Biomass.

Boundary reactions, extracellular, leaves the system: 2-Oxoglutarate; Phosphate; Fumarate; 1,3-Bisphospho-D-glycerate; UDPglucuronate.